Beta oxidation of branched-chain fatty acids (mitochondrial) in Homo sapiens
Subsystem of blankName (saracardoso/Metabolic_Models), a genome-scale metabolic model of Homo sapiens. It holds 13 reactions and 10 genes.

reaction | equation | compartment | EC | gene rule | PMID
MAR03522 | 4(R),8-dimethyl-nonanoyl-CoA + FAD → 4(R),8-dimethyl-trans-2-nonenoyl-CoA + FADH2 | mitochondria | 1.3.8.7, 1.3.8.8 | ACADL or ACADM | 10407780, 9819701, 9469587, 10407780, 9819701, 9469587
MAR03523 | 4(R),8-dimethyl-trans-2-nonenoyl-CoA + H2O → 3(S)-hydroxy-4(R),8-dimethyl-nonanoyl-CoA | mitochondria | 4.2.1.17 | HADHA and EHHADH and ECHS1 | 10407780, 9819701, 9469587, 10407780, 9819701, 9469587
MAR03524 | 3(S)-hydroxy-4(R),8-dimethyl-nonanoyl-CoA + NAD+ → 3-oxo-4(R),8-dimethyl-nonanoyl-CoA + H+ + NADH | mitochondria | 1.1.1.35, 1.1.1.211 | HSD17B10 and HADHA and HADH | 10407780, 9819701, 9469587, 10407780, 9819701, 9469587
MAR03525 | 3-oxo-4(R),8-dimethyl-nonanoyl-CoA + CoA → 2(R),6-dimethyl-heptanoyl-CoA + acetyl-CoA | mitochondria | 2.3.1.16, 1.1.1.211 | HADHA and HADHB and ACAA2 | 10407780, 9819701, 9469587, 10407780, 9819701, 9469587
MAR03526 | 2(R),6-dimethyl-heptanoyl-CoA → 2(S),6-dimethyl-heptanoyl-CoA | mitochondria | 5.1.99.4 | AMACR | 10407780, 9819701, 9469587, 10407780, 9819701, 9469587
MAR03527 | 2(S),6-dimethyl-heptanoyl-CoA + FAD → 2,6-dimethyl-trans-2-heptenoyl-CoA + FADH2 | mitochondria | 1.3.8.7, 1.3.8.8 | ACADL or ACADM | 10407780, 9819701, 9469587, 9819701, 9469587, 10407780
MAR03528 | 2,6-dimethyl-trans-2-heptenoyl-CoA + H2O → 3(S)-hydroxy-2(S),6-dimethyl-heptanoyl-CoA | mitochondria | 4.2.1.17 | HADHA and EHHADH and ECHS1 | 9469587, 10407780, 9819701, 9469587, 10407780, 9819701
MAR03529 | 3(S)-hydroxy-2(S),6-dimethyl-heptanoyl-CoA + NAD+ → 3-oxo-(2S)-methylisocapryloyl-CoA + H+ + NADH | mitochondria | 1.1.1.35, 1.1.1.211 | HSD17B10 and HADHA and HADH | 10407780, 9819701, 9469587, 10407780, 9819701, 9469587
MAR03530 | 3-oxo-(2S)-methylisocapryloyl-CoA + CoA → 4-methyl-pentanoyl-CoA + propanoyl-CoA | mitochondria | 2.3.1.16, 1.1.1.211 | HADHA and HADHB and ACAA2 | 10407780, 9819701, 9469587, 10407780, 9819701, 9469587
MAR03531 | 4-methyl-pentanoyl-CoA + FAD → 4-methyl-trans-2-pentenoyl-CoA + FADH2 | mitochondria | 1.3.8.7, 1.3.8.8 | ACADL or ACADM | 9469587, 9819701, 9819701, 10407780, 10407780, 9469587
MAR03532 | 4-methyl-trans-2-pentenoyl-CoA + H2O → 3(S)-hydroxy-4-methyl-pentanoyl-CoA | mitochondria | 4.2.1.17 | HADHA and EHHADH and ECHS1 | 10407780, 9819701, 9469587, 10407780, 9819701, 9469587
MAR03533 | 3(S)-hydroxy-4-methyl-pentanoyl-CoA + NAD+ → 3-oxo-4-methyl-pentanoyl-CoA + H+ + NADH | mitochondria | 1.1.1.35, 1.1.1.211 | HSD17B10 and HADHA and HADH | 10407780, 9819701, 9469587, 10407780, 9819701, 9469587
MAR03534 | 3-oxo-4-methyl-pentanoyl-CoA + CoA → acetyl-CoA + isobutyryl-CoA | mitochondria | 2.3.1.16, 1.1.1.211 | HADHA and HADHB and ACAA2 | 10407780, 9819701, 9469587, 10407780, 9819701, 9469587

Genes: ACADL, ACADM, HADHA, EHHADH, ECHS1, HSD17B10, HADH, HADHB, ACAA2, AMACR